Glutamate metabolism in an organism or community that the file does not name
Subsystem of NP_bin_49_pep (JianfengLiu1/Biohydrogen_GEMs_iMeta), a genome-scale metabolic model of an organism or community that the file does not name. It holds 4 reactions and 3 genes.
The model file names no subsystems; reactions are grouped by the subsystem or pathway that their identifiers have in BiGG, VMH, KEGG or MetaCyc, so a group may be only a fragment of its pathway.

- N-Acetyl-D-glucosamine 1-phosphate + H+ + UTP ⇌ Diphosphate + UDP-N-acetyl-D-galactosamine in the cytosol. UDP N acetylglucosamine diphosphorylase (EC 2.7.7.23), no gene assigned.
- ATP + L-Glutamate + Ammonium → ADP + L-Glutamine + H+ + Phosphate in the cytosol. Glutamine synthetase (EC 6.3.1.2), encoded by NP_bin_49_GM001246.
- L-Glutamine + H2O → L-Glutamate + Ammonium in the cytosol. Glutaminase (EC 1.4.1.13, 1.4.7.1, 3.5.1.2, 3.5.1.38, 4.3.3.6, 6.3.4.2, 6.3.5.2, 6.3.5.4, 6.3.5.5), encoded by NP_bin_49_GM000235.
- 2-Oxoglutarate + L-Glutamine + H+ + NADPH → 2 L-Glutamate + NADP+ in the cytosol. Glutamate synthase (NADPH) (EC 1.4.1.13), encoded by NP_bin_49_GM000674.